iGC535_Chlorobenzene (cristalzucsd/Nitrosomonaseuropaea): Valine, leucine, and isoleucine metabolism
Organism: an organism or community that the file does not name
15 reactions and 10 genes.
The model file names no subsystems; reactions are grouped by the subsystem or pathway that their identifiers have in BiGG, VMH, KEGG or MetaCyc, so a group may be only a fragment of its pathway.

reaction | equation | compartment | EC | gene rule | PMID
Acetolactate synthase | H+ + 2 Pyruvate -> (S)-2-Acetolactate + CO2 | cytosol | 2.2.1.6 | ALW85_RS06895 and ALW85_RS06900 | -
Ketol-acid reductoisomerase (2,3-dihydroxy-3-methylbutanoate) | (R)-2,3-Dihydroxy-3-methylbutanoate + Nicotinamide adenine dinucleotide phosphate <-> (S)-2-Acetolactate + H+ + Nicotinamide adenine dinucleotide phosphate - reduced | cytosol | 1.1.1.383, 1.1.1.86 | ALW85_RS06890 | -
Dihydroxy-acid dehydratase (2,3-dihydroxy-3-methylbutanoate) | (R)-2,3-Dihydroxy-3-methylbutanoate -> 3-Methyl-2-oxobutanoate + H2O | cytosol | 4.2.1.9 | ALW85_RS00570 | -
2-isopropylmalate synthase | 3-Methyl-2-oxobutanoate + Acetyl-CoA + H2O -> 3-Carboxy-3-hydroxy-4-methylpentanoate + Coenzyme A + H+ | cytosol | 2.3.3.13 | ALW85_RS06875 | -
2-isopropylmalate hydratase | 2-Isopropylmaleate + H2O <-> 3-Carboxy-3-hydroxy-4-methylpentanoate | cytosol | 4.2.1.33 | (ALW85_RS03580 and ALW85_RS03590) or ALW85_RS03595 | -
Valine transaminase | 2-Oxoglutarate + L-Valine <-> 3-Methyl-2-oxobutanoate + L-Glutamate | cytosol | 2.6.1.42, 2.6.1.6 | ALW85_RS09855 | -
Isoleucine transaminase | 2-Oxoglutarate + L-Isoleucine <-> (S)-3-Methyl-2-oxopentanoate + L-Glutamate | cytosol | 2.6.1.42 | ALW85_RS09855 | -
Leucine transaminase (irreversible) | 4-Methyl-2-oxopentanoate + L-Glutamate -> 2-Oxoglutarate + L-Leucine | cytosol | 2.6.1.42, 2.6.1.6, 2.6.1.67 | ALW85_RS09855 | -
3-isopropylmalate dehydrogenase | 3-Carboxy-2-hydroxy-4-methylpentanoate + Nicotinamide adenine dinucleotide -> 3-Carboxy-4-methyl-2-oxopentanoate + H+ + Nicotinamide adenine dinucleotide - reduced | cytosol | 1.1.1.85 | ALW85_RS03595 | -
2-Oxo-4-methyl-3-carboxypentanoate decarboxylation | 3-Carboxy-4-methyl-2-oxopentanoate + H+ -> 4-Methyl-2-oxopentanoate + CO2 | cytosol | 1.1.1.85 | ALW85_RS03595 | -
3-isopropylmalate dehydratase | 3-Carboxy-2-hydroxy-4-methylpentanoate <-> 2-Isopropylmaleate + H2O | cytosol | 4.2.1.33 | (ALW85_RS03580 and ALW85_RS03590) or ALW85_RS03595 | -
L-threonine deaminase | L-Threonine -> 2-Oxobutanoate + Ammonium | cytosol | 4.3.1.19 | ALW85_RS03660 | -
2-aceto-2-hydroxybutanoate synthase | 2-Oxobutanoate + H+ + Pyruvate -> (S)-2-Aceto-2-hydroxybutanoate + CO2 | cytosol | 2.2.1.6 | ALW85_RS06895 and ALW85_RS06900 | -
Ketol-acid reductoisomerase (2-Acetolactate) | (S)-2-Aceto-2-hydroxybutanoate + H+ + Nicotinamide adenine dinucleotide phosphate - reduced <-> (R)-2,3-Dihydroxy-3-methylpentanoate + Nicotinamide adenine dinucleotide phosphate | cytosol | 1.1.1.86 | ALW85_RS06890 | -
Dihydroxy-acid dehydratase (2,3-dihydroxy-3-methylpentanoate) | (R)-2,3-Dihydroxy-3-methylpentanoate -> (S)-3-Methyl-2-oxopentanoate + H2O | cytosol | 4.2.1.9 | ALW85_RS00570 | -

Genes: ALW85_RS06895, ALW85_RS06900, ALW85_RS00570, ALW85_RS09855, ALW85_RS03595, ALW85_RS03580, ALW85_RS03590, ALW85_RS06875, ALW85_RS06890, ALW85_RS03660